# Metabolic pathways - Candida tropicalis (part 5 of 8)
KEGG pathway ctp01100
Organism: Candida tropicalis (Eukaryotes > Fungi > Ascomycetes > Pichiomycetes)
Genes are placed on KEGG's reference pathway by orthology. The organism may not use every step.

## Further reactions
Delta7-Avenasterol <=> 5-Dehydroavenasterol. Delta7-Avenasterol + 2 Ferrocytochrome b5 + Oxygen + 2 H+ <=> 5-Dehydroavenasterol + 2 Ferricytochrome b5 + 2 H2O (R07486, EC 1.14.19.20). Catalysed by Delta7-sterol 5-desaturase: CTRG_04480.
3-Oxopropanoate <=> 3-Hydroxypropanoate. 3-Hydroxypropanoate + NADP+ <=> 3-Oxopropanoate + NADPH + H+ (R09289, EC 1.1.1.-). Catalysed by 3-hydroxy acid dehydrogenase / malonic semialdehyde reductase: CTRG_00196.
Lathosterol <=> 7-Dehydrocholesterol. Lathosterol + 2 Ferrocytochrome b5 + Oxygen + 2 H+ <=> 7-Dehydrocholesterol + 2 Ferricytochrome b5 + 2 H2O (R07215, EC 1.14.19.20). Catalysed by Delta7-sterol 5-desaturase: CTRG_04480.
OPC8-CoA <=> trans-2-Enoyl-OPC8-CoA. OPC8-CoA + FAD <=> trans-2-Enoyl-OPC8-CoA + FADH2 (R07888, EC 1.3.3.6). Catalysed by acyl-CoA oxidase: CTRG_02374, CTRG_02377, CTRG_02721.
3-Oxo-OPC8-CoA <=> OPC6-CoA. OPC6-CoA + Acetyl-CoA <=> CoA + 3-Oxo-OPC8-CoA (R07891, EC 2.3.1.16). Catalysed by acetyl-CoA acyltransferase 1: CTRG_01068, CTRG_01142, CTRG_02168.
OPC6-CoA <=> trans-2-Enoyl-OPC6-CoA. OPC6-CoA + FAD <=> trans-2-Enoyl-OPC6-CoA + FADH2 (R07892, EC 1.3.3.6). Catalysed by acyl-CoA oxidase: CTRG_02374, CTRG_02377, CTRG_02721.
3-Oxo-OPC6-CoA <=> OPC4-CoA. OPC4-CoA + Acetyl-CoA <=> CoA + 3-Oxo-OPC6-CoA (R07895, EC 2.3.1.16). Catalysed by acetyl-CoA acyltransferase 1: CTRG_01068, CTRG_01142, CTRG_02168.
OPC4-CoA <=> trans-2-Enoyl-OPC4-CoA. OPC4-CoA + FAD <=> trans-2-Enoyl-OPC4-CoA + FADH2 (R07896, EC 1.3.3.6). Catalysed by acyl-CoA oxidase: CTRG_02374, CTRG_02377, CTRG_02721.
3-Oxo-OPC4-CoA <=> (+)-7-Isojasmonic acid CoA. (+)-7-Isojasmonic acid CoA + Acetyl-CoA <=> CoA + 3-Oxo-OPC4-CoA (R07899, EC 2.3.1.16). Catalysed by acetyl-CoA acyltransferase 1: CTRG_01068, CTRG_01142, CTRG_02168.
Pyruvate <=> Oxaloacetate. ATP + Pyruvate + HCO3- <=> ADP + Orthophosphate + Oxaloacetate (R00344, EC 6.4.1.1). Catalysed by pyruvate carboxylase: CTRG_00259.
2-Oxoglutarate <=> L-Glutamate. L-Glutamate + NADP+ + H2O <=> 2-Oxoglutarate + Ammonia + NADPH + H+ (R00248, EC 1.4.1.4). Catalysed by glutamate dehydrogenase (NADP+): CTRG_04035.
D-Erythrose 4-phosphate + Glycerone phosphate <=> Sedoheptulose 1,7-bisphosphate. Sedoheptulose 1,7-bisphosphate <=> Glycerone phosphate + D-Erythrose 4-phosphate (R01829, EC 4.1.2.13). Catalysed by fructose-bisphosphate aldolase, class II: CTRG_00211.
Dolichyl phosphate D-mannose + [Protein]-L-serine <=> (Man)1 (Ser/Thr)1. Dolichyl phosphate D-mannose + [Protein]-L-serine <=> Dolichyl phosphate + G13027 (R07620, EC 2.4.1.109). Catalysed by dolichyl-phosphate-mannose-protein mannosyltransferase: CTRG_00438, CTRG_01500, CTRG_04990, CTRG_05668, CTRG_05880.
5-Oxopentanoate <=> Glutarate. 5-Oxopentanoate + NAD+ + H2O <=> Glutarate + NADH + H+ (R02401, EC 1.2.1.20). Catalysed by succinate-semialdehyde dehydrogenase / glutarate-semialdehyde dehydrogenase: CTRG_02332, CTRG_04587.
L-Glutamate <=> L-Glutamyl-tRNA(Glu). tRNA(Glu) + L-Glutamate + ATP <=> L-Glutamyl-tRNA(Glu) + Diphosphate + AMP (R05578, EC 6.1.1.17). Catalysed by glutamyl-tRNA synthetase: CTRG_00789, CTRG_05062.
Malonyl-[acp] methyl ester <=> 3-Ketoglutaryl-[acp] methyl ester. Malonyl-[acp] methyl ester + Malonyl-[acyl-carrier protein] <=> 3-Ketoglutaryl-[acp] methyl ester + CO2 + Acyl-carrier protein (R10115, EC 2.3.1.179). Catalysed by 3-oxoacyl-[acyl-carrier-protein] synthase II: CTRG_02531.
3-Ketoglutaryl-[acp] methyl ester <=> 3-Hydroxyglutaryl-[acp] methyl ester. 3-Ketoglutaryl-[acp] methyl ester + NADPH + H+ <=> 3-Hydroxyglutaryl-[acp] methyl ester + NADP+ (R10116, EC 1.1.1.100). Catalysed by 3-oxoacyl-[acyl-carrier protein] reductase: CTRG_01002, CTRG_01015.
Glutaryl-[acp] methyl ester <=> 3-Ketopimeloyl-[acp] methyl ester. Glutaryl-[acp] methyl ester + Malonyl-[acyl-carrier protein] <=> 3-Ketopimeloyl-[acp] methyl ester + CO2 + Acyl-carrier protein (R10119, EC 2.3.1.179). Catalysed by 3-oxoacyl-[acyl-carrier-protein] synthase II: CTRG_02531.
3-Ketopimeloyl-[acp] methyl ester <=> 3-Hydroxypimeloyl-[acp] methyl ester. 3-Ketopimeloyl-[acp] methyl ester + NADPH + H+ <=> 3-Hydroxypimeloyl-[acp] methyl ester + NADP+ (R10120, EC 1.1.1.100). Catalysed by 3-oxoacyl-[acyl-carrier protein] reductase: CTRG_01002, CTRG_01015.
5-Methoxy-2-methyl-3-(all-trans-polyprenyl)benzene-1,4-diol <=> 3-Demethylubiquinol. 5-Methoxy-2-methyl-3-(all-trans-polyprenyl)benzene-1,4-diol + Reduced acceptor + Oxygen <=> 3-Demethylubiquinol + Acceptor + H2O (R12067, EC 1.14.99.60). Catalysed by 3-demethoxyubiquinol 3-hydroxylase: CTRG_05382.
D-Glucuronate <=> L-Gulonate. L-Gulonate + NADP+ <=> D-Glucuronate + NADPH + H+ (R01481, EC 1.1.1.2). Catalysed by alcohol dehydrogenase (NADP+): CTRG_02797.
Xylitol <=> D-Xylulose. Xylitol + NAD+ <=> D-Xylulose + NADH + H+ (R01896, EC 1.1.1.9). Catalysed by D-xylulose reductase: CTRG_05796.
D-Xylulose <=> D-Xylulose 5-phosphate. ATP + D-Xylulose <=> ADP + D-Xylulose 5-phosphate (R01639, EC 2.7.1.17). Catalysed by xylulokinase: CTRG_03873.
(2S,3R)-3-Hydroxybutane-1,2,3-tricarboxylate <=> Succinate. (2S,3R)-3-Hydroxybutane-1,2,3-tricarboxylate <=> Pyruvate + Succinate (R00409, EC 4.1.3.30). Catalysed by isocitrate/methylisocitrate lyase: CTRG_04702.
L-Leucine <=> 4-Methyl-2-oxopentanoate. L-Leucine + 2-Oxoglutarate <=> 4-Methyl-2-oxopentanoate + L-Glutamate (R01090, EC 2.6.1.42). Catalysed by branched-chain amino acid aminotransferase: CTRG_01575, CTRG_06204.
3-Methylbutanoyl-CoA <=> 3-Methylcrotonyl-CoA. 3-Methylbutanoyl-CoA + FAD <=> 3-Methylcrotonyl-CoA + FADH2 (R04095, EC 1.3.8.7). Catalysed by acyl-CoA dehydrogenase: CTRG_05958.
D-Fructose 6-phosphate <=> D-Mannose 6-phosphate. D-Mannose 6-phosphate <=> D-Fructose 6-phosphate (R00772, EC 5.3.1.8). Catalysed by mannose-6-phosphate isomerase: CTRG_01997.
Oxaloacetate <=> L-Aspartate. L-Aspartate + 2-Oxoglutarate <=> Oxaloacetate + L-Glutamate (R00355, EC 2.6.1.1). Catalysed by aspartate aminotransferase, cytoplasmic: CTRG_00179, CTRG_02668; aspartate aminotransferase, mitochondrial: CTRG_01484.
Pyruvate <=> L-Alanine. L-Alanine + 2-Oxoglutarate <=> Pyruvate + L-Glutamate (R00258, EC 2.6.1.2). Catalysed by alanine transaminase: CTRG_02333.
Acetate <=> Acetyl-CoA. ATP + Acetate + CoA <=> AMP + Diphosphate + Acetyl-CoA (R00235, EC 6.2.1.1). Catalysed by acetyl-CoA synthetase: CTRG_02032, CTRG_04729.
Pyridoxine phosphate <=> Pyridoxal phosphate. Pyridoxine phosphate + Oxygen <=> Hydrogen peroxide + Pyridoxal phosphate (R00278, EC 1.4.3.5). Catalysed by pyridoxamine 5'-phosphate oxidase: CTRG_00420, CTRG_05210.
2-trans,6-trans-Farnesal <=> Farnesoic acid. 2-trans,6-trans-Farnesal + NAD+ + H2O <=> Farnesoic acid + NADH + H+ (R08146, EC 1.2.1.3). Catalysed by aldehyde dehydrogenase (NAD+): CTRG_00532, CTRG_01331, CTRG_01335, CTRG_01342, CTRG_04471, CTRG_05010.
8-Amino-7-oxononanoate <=> 7,8-Diaminononanoate. S-Adenosyl-L-methionine + 8-Amino-7-oxononanoate <=> S-Adenosyl-4-methylthio-2-oxobutanoate + 7,8-Diaminononanoate (R03231, EC 2.6.1.62). Catalysed by adenosylmethionine---8-amino-7-oxononanoate aminotransferase: CTRG_05854.
Dethiobiotin <=> Biotin. Dethiobiotin + Sulfur donor + 2 S-Adenosyl-L-methionine + 2 e- + 2 H+ <=> Biotin + 2 L-Methionine + 2 5'-Deoxyadenosine (R01078, EC 2.8.1.6). Catalysed by biotin synthase: CTRG_03910.
L-Threonine <=> 2-Oxobutanoate. L-Threonine <=> 2-Oxobutanoate + Ammonia (R00996, EC 4.3.1.19). Catalysed by threonine dehydratase: CTRG_01490; L-serine/L-threonine ammonia-lyase: CTRG_01216, CTRG_02233.
(Gal)1 (GlcNAc)2 (S)1 <=> (Gal)1 (GlcNAc)1 (S)1. G13074 + H2O <=> G01391 + N-Acetyl-D-glucosamine (R07809, EC 3.2.1.52). Catalysed by hexosaminidase: CTRG_05531.
(Gal)1 (GlcNAc)2 (S)2 <=> (Gal)1 (GlcNAc)1 (S)1. G13073 + H2O <=> G01391 + N-Acetyl-D-glucosamine 6-sulfate (R07810, EC 3.2.1.52). Catalysed by hexosaminidase: CTRG_05531.
Ammonia <=> L-Glutamine. ATP + L-Glutamate + Ammonia <=> ADP + Orthophosphate + L-Glutamine (R00253, EC 6.3.1.2). Catalysed by glutamine synthetase: CTRG_00556.
(2R)-3-Sulfolactate <=> 3-Sulfopyruvate. (2R)-3-Sulfolactate + NAD+ <=> 3-Sulfopyruvate + NADH + H+ (R07136, EC 1.1.1.37). Catalysed by malate dehydrogenase: CTRG_00226, CTRG_01021, CTRG_02024.
3-(4-Hydroxyphenyl)pyruvate <=> Homogentisate. 3-(4-Hydroxyphenyl)pyruvate + Oxygen <=> Homogentisate + CO2 (R02521, EC 1.13.11.27). Catalysed by 4-hydroxyphenylpyruvate dioxygenase: CTRG_01779.
L-Aspartate <=> beta-Alanine. L-Aspartate <=> beta-Alanine + CO2 (R00489, EC 4.1.1.15). Catalysed by glutamate decarboxylase: CTRG_02202, CTRG_03472, CTRG_03478.
O-Phospho-L-homoserine <=> L-Threonine. O-Phospho-L-homoserine + H2O <=> L-Threonine + Orthophosphate (R01466, EC 4.2.3.1). Catalysed by threonine synthase: CTRG_05518.
(GlcNAc)2 (Man)5 (Asn)1 => (GlcNAc)2 (Man)9 (Asn)1. GDP-D-mannose + G10694 <=> GDP + G01813 (R08599, EC 2.4.1.232). Catalysed by alpha 1,6-mannosyltransferase: CTRG_02254.
L-Serine <=> Pyruvate. L-Serine <=> Pyruvate + Ammonia (R00220, EC 4.3.1.17, 4.3.1.19). Catalysed by threonine dehydratase: CTRG_01490; L-serine/L-threonine ammonia-lyase: CTRG_01216, CTRG_02233.
dTDP-glucose <=> dTDP-4-oxo-6-deoxy-D-glucose. dTDP-glucose <=> dTDP-4-oxo-6-deoxy-D-glucose + H2O (R06513, EC 4.2.1.46). Catalysed by dTDP-glucose 4,6-dehydratase: CTRG_04620.
S-(Hercyn-2-yl)-L-cysteine S-oxide <=> Ergothioneine. S-(Hercyn-2-yl)-L-cysteine S-oxide + Reduced acceptor <=> Ergothioneine + Pyruvate + Ammonia + Acceptor (R11023, EC 4.4.1.36). Catalysed by hercynylcysteine S-oxide lyase: CTRG_04327, CTRG_04329.
N-Acetyl-alpha-D-galactosamine 1-phosphate <=> UDP-N-acetyl-D-galactosamine. UTP + N-Acetyl-alpha-D-galactosamine 1-phosphate <=> Diphosphate + UDP-N-acetyl-D-galactosamine (R10183, EC 2.7.7.83). Catalysed by UDP-N-acetylglucosamine/UDP-N-acetylgalactosamine diphosphorylase: CTRG_06013.
Testosterone <=> Dihydrotestosterone. Dihydrotestosterone + NADP+ <=> Testosterone + NADPH + H+ (R02497, EC 1.3.1.22). Catalysed by 3-oxo-5-alpha-steroid 4-dehydrogenase 3 / polyprenol reductase: CTRG_01961.
S-Adenosyl-L-homocysteine <=> L-Homocysteine. S-Adenosyl-L-homocysteine + H2O <=> Adenosine + L-Homocysteine (R00192, EC 3.13.2.1). Catalysed by adenosylhomocysteinase: CTRG_06049.
Glycerone <=> Glycerone phosphate. ATP + Glycerone <=> ADP + Glycerone phosphate (R01011, EC 2.7.1.29). Catalysed by triose/dihydroxyacetone kinase / FAD-AMP lyase (cyclizing): CTRG_03266.
N4-Acetylaminobutanal <=> 4-Acetamidobutanoate. N4-Acetylaminobutanal + NAD+ + H2O <=> 4-Acetamidobutanoate + NADH + H+ (R05050, EC 1.2.1.3). Catalysed by aldehyde dehydrogenase (NAD+): CTRG_00532, CTRG_01331, CTRG_01335, CTRG_01342, CTRG_04471, CTRG_05010.
D-erythro-3-Methylmalate <=> 2-Oxobutanoate. 2-Oxobutanoate + CO2 + NADH + H+ <=> D-erythro-3-Methylmalate + NAD+ (R00994, EC 1.1.1.85). Catalysed by 3-isopropylmalate dehydrogenase: CTRG_04924.
Catechol <=> cis,cis-Muconate. Catechol + Oxygen <=> cis,cis-Muconate (R00817, EC 1.13.11.1). Catalysed by catechol 1,2-dioxygenase: CTRG_00171.
2,5-Dioxopentanoate <=> 2-Oxoglutarate. 2,5-Dioxopentanoate + NADP+ + H2O <=> 2-Oxoglutarate + NADPH + H+ (R00264, EC 1.2.1.3). Catalysed by aldehyde dehydrogenase (NAD+): CTRG_00532, CTRG_01331, CTRG_01335, CTRG_01342, CTRG_04471, CTRG_05010.
5-(2-Hydroxyethyl)-4-methylthiazole <=> 4-Methyl-5-(2-phosphooxyethyl)thiazole. ATP + 5-(2-Hydroxyethyl)-4-methylthiazole <=> ADP + 4-Methyl-5-(2-phosphooxyethyl)thiazole (R04448, EC 2.7.1.50). Catalysed by thiamine-phosphate diphosphorylase / hydroxyethylthiazole kinase: CTRG_02560.
4-Amino-5-hydroxymethyl-2-methylpyrimidine <=> 4-Amino-2-methyl-5-(phosphooxymethyl)pyrimidine. ATP + 4-Amino-5-hydroxymethyl-2-methylpyrimidine <=> ADP + 4-Amino-2-methyl-5-(phosphooxymethyl)pyrimidine (R03471, EC 2.7.1.49). Catalysed by hydroxymethylpyrimidine/phosphomethylpyrimidine kinase / thiaminase: CTRG_01185.
4-Amino-5-hydroxymethyl-2-methylpyrimidine diphosphate + 4-Methyl-5-(2-phosphooxyethyl)thiazole <=> Thiamin monophosphate. 4-Amino-5-hydroxymethyl-2-methylpyrimidine diphosphate + 4-Methyl-5-(2-phosphooxyethyl)thiazole <=> Diphosphate + Thiamin monophosphate (R03223, EC 2.5.1.3). Catalysed by thiamine-phosphate diphosphorylase / hydroxyethylthiazole kinase: CTRG_02560.
Phenylpyruvate <=> L-Phenylalanine. L-Phenylalanine + 2-Oxoglutarate <=> Phenylpyruvate + L-Glutamate (R00694, EC 2.6.1.1, 2.6.1.5, 2.6.1.57, 2.6.1.9). Catalysed by histidinol-phosphate aminotransferase: CTRG_00103; aromatic amino acid aminotransferase I / 2-aminoadipate transaminase: CTRG_01079; aromatic amino acid aminotransferase II: CTRG_03861; aspartate aminotransferase, cytoplasmic: CTRG_00179, CTRG_02668; aspartate aminotransferase, mitochondrial: CTRG_01484.
1D-myo-Inositol 1,3,4,6-tetrakisphosphate <=> 1D-myo-Inositol 1,3,4,5,6-pentakisphosphate. ATP + 1D-myo-Inositol 1,3,4,6-tetrakisphosphate <=> ADP + 1D-myo-Inositol 1,3,4,5,6-pentakisphosphate (R03478, EC 2.7.1.140). Catalysed by inositol-polyphosphate multikinase: CTRG_02006.
1D-myo-Inositol 1,3,4,5,6-pentakisphosphate <=> Phytic acid. Phytic acid + ADP <=> 1D-myo-Inositol 1,3,4,5,6-pentakisphosphate + ATP (R05202, EC 2.7.1.158). Catalysed by inositol-pentakisphosphate 2-kinase: CTRG_00484.
L-Glutamate 5-semialdehyde <=> L-Glutamate. L-Glutamate 5-semialdehyde + NADP+ + H2O <=> L-Glutamate + NADPH + H+ (R13148, EC 1.2.1.88). Catalysed by 1-pyrroline-5-carboxylate dehydrogenase: CTRG_06088.
myo-Inositol <=> D-Glucuronate. myo-Inositol + Oxygen <=> D-Glucuronate + H2O (R01184, EC 1.13.99.1). Catalysed by inositol oxygenase: CTRG_05457.
O-Acetyl-L-serine + Hydrogen sulfide <=> L-Cysteine. O-Acetyl-L-serine + Hydrogen sulfide <=> L-Cysteine + Acetate (R00897, EC 2.5.1.47). Catalysed by cysteine synthase: CTRG_02772, CTRG_04980; O-acetylhomoserine/O-acetylserine sulfhydrylase: CTRG_00016.
N-Acylsphingosine <=> Glucosylceramide. UDP-glucose + N-Acylsphingosine <=> UDP + Glucosylceramide (R01497, EC 2.4.1.80). Catalysed by ceramide glucosyltransferase: CTRG_00242.
Hexadecanoic acid <=> Palmitoyl-CoA. ATP + Hexadecanoic acid + CoA <=> AMP + Palmitoyl-CoA + Diphosphate (R01280, EC 6.2.1.3). Catalysed by long-chain-fatty-acid---CoA ligase: CTRG_01503, CTRG_02265, CTRG_02563, CTRG_04022, CTRG_05500, CTRG_05829.
Ubiquinone + NADH + H+ => Ubiquinol + NAD+. Ubiquinone + NADH + H+ + 4 H+ <=> Ubiquinol + NAD+ + 4 H+ (R11945, EC 7.1.1.2). Catalysed by NADH dehydrogenase (ubiquinone) Fe-S protein 1: CTRG_05824; NADH dehydrogenase (ubiquinone) Fe-S protein 2: CTRG_05173; NADH dehydrogenase (ubiquinone) Fe-S protein 3: CTRG_02172; NADH dehydrogenase (ubiquinone) Fe-S protein 7: CTRG_05643; NADH dehydrogenase (ubiquinone) Fe-S protein 8: CTRG_03245; NADH dehydrogenase (ubiquinone) flavoprotein 1: CTRG_01603; NADH dehydrogenase (ubiquinone) flavoprotein 2: CTRG_01110.
Ubiquinone + Succinate <=> Ubiquinol + Fumarate (R13223, EC 1.3.5.1). Catalysed by succinate dehydrogenase (ubiquinone) flavoprotein subunit: CTRG_03795, CTRG_04515; succinate dehydrogenase (ubiquinone) iron-sulfur subunit: CTRG_00535.
D-Ribose 5-phosphate <=> 5-Phospho-alpha-D-ribose 1-diphosphate. ATP + D-Ribose 5-phosphate <=> AMP + 5-Phospho-alpha-D-ribose 1-diphosphate (R01049, EC 2.7.6.1). Catalysed by ribose-phosphate pyrophosphokinase: CTRG_00218, CTRG_01399, CTRG_01674, CTRG_05248.
(Glc)3 (GlcNAc)2 (Man)9 (PP-Dol)1 + Protein asparagine <=> Dolichyl diphosphate + (Glc)3 (GlcNAc)2 (Man)9 (Asn)1. Protein asparagine + G00008 <=> Dolichyl diphosphate + G00009 (R05976, EC 2.4.99.18). Catalysed by dolichyl-diphosphooligosaccharide---protein glycosyltransferase subunit 4: CTRG_01981; dolichyl-diphosphooligosaccharide---protein glycosyltransferase: CTRG_01261; dolichyl-diphosphooligosaccharide---protein glycosyltransferase subunit 1 (ribophorin I): CTRG_02128; dolichyl-diphosphooligosaccharide---protein glycosyltransferase subunit 2 (ribophorin II): CTRG_04572; dolichyl-diphosphooligosaccharide---protein glycosyltransferase subunit DAD1/OST2: CTRG_02065; dolichyl-diphosphooligosaccharide---protein glycosyltransferase subunit 3/6: CTRG_02223, CTRG_06110; dolichyl-diphosphooligosaccharide---protein glycosyltransferase subunit DDOST/WBP1: CTRG_04124.
ADP + Orthophosphate <=> ATP + H2O. ATP + H2O <=> ADP + Orthophosphate (R00086, EC 3.6.1.5). Catalysed by Golgi apyrase: CTRG_04045.
D-Ribose 5-phosphate + D-Glyceraldehyde 3-phosphate + L-Glutamine <=> Pyridoxal phosphate. D-Ribose 5-phosphate + D-Glyceraldehyde 3-phosphate + L-Glutamine <=> Pyridoxal phosphate + L-Glutamate + 3 H2O + Orthophosphate (R10089, EC 4.3.3.6). Catalysed by pyridoxal 5'-phosphate synthase pdxS subunit: CTRG_04626; pyridoxal 5'-phosphate synthase pdxT subunit: CTRG_04627.
2-Oxoadipate <=> Glutaryl-CoA. 2-Oxoadipate + CoA + NAD+ <=> Glutaryl-CoA + CO2 + NADH + H+ (R01933, EC 1.2.1.-). Catalysed by dihydrolipoyl dehydrogenase: CTRG_03071; 2-oxoglutarate dehydrogenase E2 component (dihydrolipoamide succinyltransferase): CTRG_03072.
Malonyl-[acyl-carrier protein] + Hexadecanoyl-[acp] <=> 3-Oxostearoyl-[acp]. Hexadecanoyl-[acp] + Malonyl-[acyl-carrier protein] <=> 3-Oxostearoyl-[acp] + Acyl-carrier protein + CO2 (R07762, EC 2.3.1.179, 2.3.1.199). Catalysed by 3-oxoacyl-[acyl-carrier-protein] synthase II: CTRG_02531; fatty acid elongase 2: CTRG_01179, CTRG_03563.
3-Oxostearoyl-[acp] <=> (3R)-3-Hydroxyoctadecanoyl-[acyl-carrier protein]. 3-Oxostearoyl-[acp] + NADPH + H+ <=> (3R)-3-Hydroxyoctadecanoyl-[acyl-carrier protein] + NADP+ (R07763, EC 1.1.1.100). Catalysed by 3-oxoacyl-[acyl-carrier protein] reductase: CTRG_01002, CTRG_01015.
Hexadecanoic acid <=> Palmitoyl-CoA. Palmitoyl-CoA + H2O <=> CoA + Hexadecanoic acid (R01274, EC 3.1.2.22). Catalysed by palmitoyl-protein thioesterase: CTRG_00395.
Retinol <=> Retinal. Retinol + NAD+ <=> Retinal + NADH + H+ (R02124, EC 1.1.1.1). Catalysed by S-(hydroxymethyl)glutathione dehydrogenase / alcohol dehydrogenase: CTRG_05836; alcohol dehydrogenase, propanol-preferring: CTRG_00882, CTRG_01595, CTRG_05127, CTRG_05197, CTRG_05482, CTRG_06113.
CoA <=> Acyl-carrier protein. CoA + Apo-[acyl-carrier protein] <=> Adenosine 3',5'-bisphosphate + Acyl-carrier protein (R01625, EC 2.7.8.7, 2.7.8.-). Catalysed by holo-[acyl-carrier protein] synthase: CTRG_03412; 4'-phosphopantetheinyl transferase: CTRG_00546.
Hexadecanoyl-[acp] <=> Palmitoyl-CoA. Hexadecanoyl-[acp] + CoA <=> Palmitoyl-CoA + Acyl-carrier protein (R10700, EC 2.3.1.86). Catalysed by fatty acid synthase subunit beta, fungi type: CTRG_05241.
Malonyl-CoA <=> Very-long-chain 3-oxoacyl-CoA. Very-long-chain acyl-CoA + Malonyl-CoA <=> Very-long-chain 3-oxoacyl-CoA + CO2 + CoA (R10825, EC 2.3.1.199). Catalysed by fatty acid elongase 2: CTRG_01179, CTRG_03563.
Acetoacetyl-CoA <=> Acetoacetate. Succinyl-CoA + Acetoacetate <=> Succinate + Acetoacetyl-CoA (R00410, EC 2.8.3.5). Catalysed by 3-oxoacid CoA-transferase: CTRG_01733.
Episterol <=> 5,7,24(28)-Ergostatrienol. Episterol + 2 Ferrocytochrome b5 + Oxygen + 2 H+ <=> 5,7,24(28)-Ergostatrienol + 2 Ferricytochrome b5 + 2 H2O (R07505). Catalysed by Delta7-sterol 5-desaturase: CTRG_04480.
Carnosine <=> beta-Alanyl-N(pi)-methyl-L-histidine. S-Adenosyl-L-methionine + Carnosine <=> S-Adenosyl-L-homocysteine + beta-Alanyl-N(pi)-methyl-L-histidine (R02144, EC 2.1.1.22). Catalysed by carnosine N-methyltransferase: CTRG_02645.
3-Oxopropanoate <=> beta-Alanine. beta-Alanine + 2-Oxoglutarate <=> 3-Oxopropanoate + L-Glutamate (R00908, EC 2.6.1.19). Catalysed by 4-aminobutyrate aminotransferase / (S)-3-amino-2-methylpropionate transaminase: CTRG_01206, CTRG_01571.
Propanoyl-CoA <=> 2-Methylacetoacetyl-CoA. Propanoyl-CoA + Acetyl-CoA <=> CoA + 2-Methylacetoacetyl-CoA (R00927, EC 2.3.1.16). Catalysed by acetyl-CoA acyltransferase 1: CTRG_01068, CTRG_01142, CTRG_02168.
L-Glutamate <=> L-Glutamine. L-Glutamine + H2O <=> L-Glutamate + Ammonia (R00256, EC 6.3.5.5). Catalysed by carbamoyl-phosphate synthase large subunit: CTRG_00953; carbamoyl-phosphate synthase small subunit: CTRG_00199; carbamoyl-phosphate synthase / aspartate carbamoyltransferase: CTRG_03135.
2-Oxoglutaramate <=> 2-Oxoglutarate. 2-Oxoglutaramate + H2O <=> 2-Oxoglutarate + Ammonia (R00269, EC 3.5.1.3). Catalysed by omega-amidase: CTRG_03286.
2-Oxoglutarate <=> L-Glutamate. 2 L-Glutamate + NAD+ <=> L-Glutamine + 2-Oxoglutarate + NADH + H+ (R00093, EC 1.4.1.14). Catalysed by glutamate synthase (NADH): CTRG_04234.
L-Glutamate <=> (S)-1-Pyrroline-5-carboxylate. (S)-1-Pyrroline-5-carboxylate + NAD+ + 2 H2O <=> L-Glutamate + NADH + H+ (R00707, EC 1.2.1.88). Catalysed by 1-pyrroline-5-carboxylate dehydrogenase: CTRG_06088.
2-Oxoglutarate <=> L-Glutamate. L-Glutamate + NAD+ + H2O <=> 2-Oxoglutarate + Ammonia + NADH + H+ (R00243, EC 1.4.1.2). Catalysed by glutamate dehydrogenase: CTRG_01673.
Glycine + 2-Oxoglutarate <=> Glyoxylate + L-Glutamate. Glycine + H2O + Oxygen <=> Glyoxylate + Ammonia + Hydrogen peroxide (R00366, EC 1.4.3.3). Catalysed by D-amino-acid oxidase: CTRG_04578, CTRG_05258.
(4R)-4-Hydroxy-2-oxoglutarate <=> L-erythro-4-Hydroxyglutamate. L-erythro-4-Hydroxyglutamate + 2-Oxoglutarate <=> (4R)-4-Hydroxy-2-oxoglutarate + L-Glutamate (R05052, EC 2.6.1.1). Catalysed by aspartate aminotransferase, cytoplasmic: CTRG_00179, CTRG_02668; aspartate aminotransferase, mitochondrial: CTRG_01484.
L-erythro-4-Hydroxyglutamate <=> L-1-Pyrroline-3-hydroxy-5-carboxylate. L-1-Pyrroline-3-hydroxy-5-carboxylate + NAD+ + 2 H2O <=> L-erythro-4-Hydroxyglutamate + NADH + H+ (R04444, EC 1.2.1.88). Catalysed by 1-pyrroline-5-carboxylate dehydrogenase: CTRG_06088.
L-erythro-4-Hydroxyglutamate <=> L-1-Pyrroline-3-hydroxy-5-carboxylate. L-1-Pyrroline-3-hydroxy-5-carboxylate + NADP+ + 2 H2O <=> L-erythro-4-Hydroxyglutamate + NADPH + H+ (R04445, EC 1.2.1.88). Catalysed by 1-pyrroline-5-carboxylate dehydrogenase: CTRG_06088.
L-erythro-4-Hydroxyglutamate <=> L-4-Hydroxyglutamate semialdehyde. L-erythro-4-Hydroxyglutamate + NADH + H+ <=> L-4-Hydroxyglutamate semialdehyde + NAD+ + H2O (R05051, EC 1.2.1.88). Catalysed by 1-pyrroline-5-carboxylate dehydrogenase: CTRG_06088.
L-Serine + Glyoxylate <=> Glycine + Hydroxypyruvate. L-Serine + Pyruvate <=> Hydroxypyruvate + L-Alanine (R00585, EC 2.6.1.51). Catalysed by alanine-glyoxylate transaminase / serine-glyoxylate transaminase / serine-pyruvate transaminase: CTRG_02765.
Pyridoxine <=> Pyridoxine phosphate. ATP + Pyridoxine <=> ADP + Pyridoxine phosphate (R01909, EC 2.7.1.35). Catalysed by pyridoxine kinase: CTRG_02862, CTRG_04277.
Glycine <=> L-Threonine. L-Threonine <=> Glycine + Acetaldehyde (R00751, EC 4.1.2.48). Catalysed by threonine aldolase: CTRG_00533, CTRG_03299, CTRG_03338.
Pyruvate <=> (S)-Lactate. (S)-Lactate + 2 Ferricytochrome c <=> Pyruvate + 2 Ferrocytochrome c + 2 H+ (R00196, EC 1.1.2.3). Catalysed by L-lactate dehydrogenase (cytochrome): CTRG_03633, CTRG_03635.
Acetate <=> Acetyl-CoA. Acetyl-CoA + H2O <=> CoA + Acetate (R00227, EC 3.1.2.1). Catalysed by acetyl-CoA hydrolase: CTRG_05320.
Acetate <=> Acetyl adenylate. ATP + Acetate <=> Diphosphate + Acetyl adenylate (R00316, EC 6.2.1.1). Catalysed by acetyl-CoA synthetase: CTRG_02032, CTRG_04729.
Acetyl adenylate <=> Acetyl-CoA. Acetyl adenylate + CoA <=> AMP + Acetyl-CoA (R00236, EC 6.2.1.1). Catalysed by acetyl-CoA synthetase: CTRG_02032, CTRG_04729.
Acetaldehyde <=> Acetate. Acetaldehyde + NAD+ + H2O <=> Acetate + NADH + H+ (R00710, EC 1.2.1.3). Catalysed by aldehyde dehydrogenase (NAD+): CTRG_00532, CTRG_01331, CTRG_01335, CTRG_01342, CTRG_04471, CTRG_05010.
(R)-Lactate <=> Methylglyoxal. (R)-Lactate <=> Methylglyoxal + H2O (R09796, EC 4.2.1.130). Catalysed by D-lactate dehydratase: CTRG_02436, CTRG_02543.
Pyruvate <=> (R)-Lactate. (R)-Lactate + 2 Ferricytochrome c <=> Pyruvate + 2 Ferrocytochrome c + 2 H+ (R00197, EC 1.1.2.4). Catalysed by D-lactate dehydrogenase (cytochrome): CTRG_01343, CTRG_04364.
Pyruvate <=> Acetyl-CoA. Pyruvate + CoA + NAD+ <=> Acetyl-CoA + CO2 + NADH + H+ (R00209, EC 1.2.1.104). Catalysed by pyruvate dehydrogenase E1 component subunit alpha: CTRG_03732; pyruvate dehydrogenase E1 component subunit beta: CTRG_05738; dihydrolipoyl dehydrogenase: CTRG_03071; pyruvate dehydrogenase E2 component (dihydrolipoyllysine-residue acetyltransferase): CTRG_05084.
Pyruvate <=> L-Cysteine. L-Cysteine + H2O <=> Hydrogen sulfide + Pyruvate + Ammonia (R00782, EC 4.4.1.1, 4.4.1.13). Catalysed by cystathionine gamma-lyase: CTRG_03091; cysteine-S-conjugate beta-lyase: CTRG_01109.
L-Cystine <=> Thiocysteine. L-Cystine + H2O <=> Pyruvate + Ammonia + Thiocysteine (R02408, EC 4.4.1.1, 4.4.1.13). Catalysed by cystathionine gamma-lyase: CTRG_03091; cysteine-S-conjugate beta-lyase: CTRG_01109.
L-Cysteate <=> 3-Sulfopyruvate. L-Cysteate + 2-Oxoglutarate <=> 3-Sulfopyruvate + L-Glutamate (R02433, EC 2.6.1.1). Catalysed by aspartate aminotransferase, cytoplasmic: CTRG_00179, CTRG_02668; aspartate aminotransferase, mitochondrial: CTRG_01484.
Pyruvate <=> Mercaptopyruvate. Mercaptopyruvate + Thioredoxin <=> Hydrogen sulfide + Pyruvate + Thioredoxin disulfide (R03105, EC 2.8.1.2). Catalysed by thiosulfate/3-mercaptopyruvate sulfurtransferase: CTRG_02096.
3-Sulfinylpyruvate <=> 3-Sulfino-L-alanine. 3-Sulfino-L-alanine + 2-Oxoglutarate <=> 3-Sulfinylpyruvate + L-Glutamate (R02619, EC 2.6.1.1). Catalysed by aspartate aminotransferase, cytoplasmic: CTRG_00179, CTRG_02668; aspartate aminotransferase, mitochondrial: CTRG_01484.
3-Sulfino-L-alanine <=> L-Cysteine. L-Cysteine + Oxygen <=> 3-Sulfino-L-alanine (R00893, EC 1.13.11.20). Catalysed by cysteine dioxygenase: CTRG_05906.
L-Cysteine + [Enzyme]-cysteine <=> [Enzyme]-S-sulfanylcysteine. [Enzyme]-cysteine + L-Cysteine <=> [Enzyme]-S-sulfanylcysteine + L-Alanine (R07460, EC 2.8.1.7). Catalysed by cysteine desulfurase: CTRG_04923.
3-Sulfino-L-alanine <=> Hypotaurine. 3-Sulfino-L-alanine <=> Hypotaurine + CO2 (R02466, EC 4.1.1.15). Catalysed by glutamate decarboxylase: CTRG_02202, CTRG_03472, CTRG_03478.
Taurine <=> L-Cysteate. L-Cysteate <=> Taurine + CO2 (R01682, EC 4.1.1.15). Catalysed by glutamate decarboxylase: CTRG_02202, CTRG_03472, CTRG_03478.
Pyruvate <=> (R)-Lactate. Pyruvate + (R)-2-Hydroxyglutarate <=> (R)-Lactate + 2-Oxoglutarate (R11593, EC 1.1.99.40). Catalysed by (R)-2-hydroxyglutarate---pyruvate transhydrogenase: CTRG_02583.
Mercaptopyruvate <=> L-Cysteine. L-Cysteine + 2-Oxoglutarate <=> Mercaptopyruvate + Glutamate (R00896, EC 2.6.1.1). Catalysed by aspartate aminotransferase, cytoplasmic: CTRG_00179, CTRG_02668; aspartate aminotransferase, mitochondrial: CTRG_01484.
Phosphoenolpyruvate <=> Pyruvate. Nucleoside triphosphate + Pyruvate <=> NDP + Phosphoenolpyruvate (R02320, EC 2.7.1.40). Catalysed by pyruvate kinase: CTRG_01460.
Glyoxylate <=> Glycolate. Glycolate + NAD+ <=> Glyoxylate + NADH + H+ (R00717, EC 1.1.1.26). Catalysed by glyoxylate reductase: CTRG_01808, CTRG_04328, CTRG_04333.
2-Oxoglutarate <=> Succinyl-CoA. 2-Oxoglutarate + CoA + NAD+ <=> Succinyl-CoA + CO2 + NADH + H+ (R08549, EC 1.2.1.105). Catalysed by 2-oxoglutarate dehydrogenase E1 component: CTRG_04027; dihydrolipoyl dehydrogenase: CTRG_03071; 2-oxoglutarate dehydrogenase E2 component (dihydrolipoamide succinyltransferase): CTRG_03072.
trans,trans-Farnesyl diphosphate <=> Squalene. 2 trans,trans-Farnesyl diphosphate + NADPH + H+ <=> Squalene + 2 Diphosphate + NADP+ (R06223, EC 2.5.1.21). Catalysed by farnesyl-diphosphate farnesyltransferase: CTRG_01858.
Lanosterol <=> 4,4-Dimethyl-5alpha-cholesta-8,14,24-trien-3beta-ol. Lanosterol + 6 Reduced ferredoxin + 6 H+ + 3 Oxygen <=> 4,4-Dimethyl-5alpha-cholesta-8,14,24-trien-3beta-ol + Formate + 6 Oxidized ferredoxin + 4 H2O (R12323, EC 1.14.15.36). Catalysed by sterol 14alpha-demethylase: CTRG_05283.
2-Methylpropanoyl-CoA <=> 2-Methylprop-2-enoyl-CoA. 2-Methylpropanoyl-CoA + Acceptor <=> 2-Methylprop-2-enoyl-CoA + Reduced acceptor (R02661, EC 1.3.8.7). Catalysed by acyl-CoA dehydrogenase: CTRG_05958.
(S)-3-Hydroxyisobutyryl-CoA <=> (S)-3-Hydroxyisobutyrate. (S)-3-Hydroxyisobutyryl-CoA + H2O <=> CoA + (S)-3-Hydroxyisobutyrate (R05064, EC 3.1.2.4). Catalysed by 3-hydroxyisobutyryl-CoA hydrolase: CTRG_04796.
(S)-3-Hydroxyisobutyrate <=> (S)-Methylmalonate semialdehyde. (S)-3-Hydroxyisobutyrate + NAD+ <=> (S)-Methylmalonate semialdehyde + NADH + H+ (R05066, EC 1.1.1.31). Catalysed by 3-hydroxyisobutyrate/3-hydroxypropionate dehydrogenase: CTRG_05388.
(S)-Methylmalonate semialdehyde <=> Propanoyl-CoA. (S)-Methylmalonate semialdehyde + CoA + NAD+ <=> Propanoyl-CoA + CO2 + NADH + H+ (R00935, EC 1.2.1.27). Catalysed by malonate-semialdehyde dehydrogenase (acetylating) / methylmalonate-semialdehyde dehydrogenase: CTRG_03950.
